Nicotinate and nicotinamide metabolism in an organism or community that the file does not name
Subsystem of GCF_964240785.1 (pascalaldo/bigg_models_data), a genome-scale metabolic model of an organism or community that the file does not name. It holds 3 reactions and 2 genes.
The model file names no subsystems; reactions are grouped by the subsystem or pathway that their identifiers have in BiGG, VMH, KEGG or MetaCyc, so a group may be only a fragment of its pathway.

- L-Aspartate + NAD+ => 2 H+ + Iminoaspartate + NADH in the cytosol. L-aspartate oxidase (EC 1.4.1.21), encoded by CLOINNGCF_964240785_18570.
- L-Aspartate + NADP+ => 2 H+ + Iminoaspartate + NADPH in the cytosol. L-aspartate oxidase (EC 1.4.1.21), encoded by CLOINNGCF_964240785_18570.
- H+ + Nicotinate + 5-Phospho-alpha-D-ribose 1-diphosphate <=> Nicotinate D-ribonucleotide + Diphosphate in the cytosol. NAPRTase (rev) (EC 2.4.2.11), encoded by CLOINNGCF_964240785_08965.